Pathway: O-Antigen nucleotide sugar biosynthesis - Aliarcobacter butzleri ED-1
KEGG pathway abt00541
Organism: Aliarcobacter butzleri ED-1 (Prokaryotes > Bacteria > Campylobacterota > Aliarcobacter)
Genes are placed on KEGG's reference pathway by orthology. The organism may not use every step.
Class: Metabolism > Glycan biosynthesis and metabolism

ADP-LDmanHep biosynthesis, sedoheptulose-7P => ADP-LDmanHep (module M00064, complete in this genome):
1. Sedoheptulose 7-phosphate <=> D-glycero-beta-D-manno-Heptose 7-phosphate (R05645, EC 5.3.1.28). Catalysed by D-sedoheptulose 7-phosphate isomerase: ABED_1628.
2. D-glycero-beta-D-manno-Heptose 7-phosphate => D-glycero-beta-D-manno-Heptose 1,7-bisphosphate. ATP + D-glycero-beta-D-manno-Heptose 7-phosphate <=> ADP + D-glycero-beta-D-manno-Heptose 1,7-bisphosphate (R05646, EC 2.7.1.167). Catalysed by D-beta-D-heptose 7-phosphate kinase / D-beta-D-heptose 1-phosphate adenosyltransferase: ABED_1627.
3. D-glycero-beta-D-manno-Heptose 1,7-bisphosphate => D-glycero-beta-D-manno-Heptose 1-phosphate. D-glycero-beta-D-manno-Heptose 1,7-bisphosphate + H2O <=> D-glycero-beta-D-manno-Heptose 1-phosphate + Orthophosphate (R05647, EC 3.1.3.82). Catalysed by D-glycero-D-manno-heptose 1,7-bisphosphate phosphatase: ABED_1625.
4. D-glycero-beta-D-manno-Heptose 1-phosphate => ADP-D-glycero-beta-D-manno-heptose. ATP + D-glycero-beta-D-manno-Heptose 1-phosphate <=> Diphosphate + ADP-D-glycero-beta-D-manno-heptose (R05644, EC 2.7.7.70). Catalysed by D-beta-D-heptose 7-phosphate kinase / D-beta-D-heptose 1-phosphate adenosyltransferase: ABED_1627.
5. ADP-D-glycero-beta-D-manno-heptose <=> ADP-L-glycero-beta-D-manno-heptose (R05176, EC 5.1.3.20). Catalysed by ADP-L-glycero-D-manno-heptose 6-epimerase: ABED_1626.

CMP-KDO biosynthesis, ribulose-5P => CMP-KDO (module M00063, complete in this genome):
1. D-Ribulose 5-phosphate <=> D-Arabinose 5-phosphate. D-Arabinose 5-phosphate <=> D-Ribulose 5-phosphate (R01530, EC 5.3.1.13). Catalysed by arabinose-5-phosphate isomerase: ABED_0051.
2. D-Arabinose 5-phosphate => 3-Deoxy-D-manno-octulosonate 8-phosphate. 3-Deoxy-D-manno-octulosonate 8-phosphate + Orthophosphate <=> Phosphoenolpyruvate + D-Arabinose 5-phosphate + H2O (R03254, EC 2.5.1.55). Catalysed by 2-dehydro-3-deoxyphosphooctonate aldolase (KDO 8-P synthase): ABED_1678.
3. 3-Deoxy-D-manno-octulosonate 8-phosphate => 3-Deoxy-D-manno-octulosonate. 3-Deoxy-D-manno-octulosonate 8-phosphate + H2O <=> 3-Deoxy-D-manno-octulosonate + Orthophosphate (R03350, EC 3.1.3.45). Catalysed by 3-deoxy-D-manno-octulosonate 8-phosphate phosphatase (KDO 8-P phosphatase): ABED_0924.
4. 3-Deoxy-D-manno-octulosonate => CMP-3-deoxy-D-manno-octulosonate. CTP + 3-Deoxy-D-manno-octulosonate <=> Diphosphate + CMP-3-deoxy-D-manno-octulosonate (R03351, EC 2.7.7.38). Catalysed by 3-deoxy-manno-octulosonate cytidylyltransferase (CMP-KDO synthetase): ABED_1187.

dTDP-L-Rha biosynthesis, Glc-1P => dTDP-L-Rha (module M00793, complete in this genome):
1. D-Glucose 1-phosphate => dTDP-glucose. dTTP + D-Glucose 1-phosphate <=> Diphosphate + dTDP-glucose (R02328, EC 2.7.7.24). Catalysed by glucose-1-phosphate thymidylyltransferase: ABED_1651.
2. dTDP-glucose => dTDP-4-oxo-6-deoxy-D-glucose. dTDP-glucose <=> dTDP-4-oxo-6-deoxy-D-glucose + H2O (R06513, EC 4.2.1.46). Catalysed by dTDP-glucose 4,6-dehydratase: ABED_1648.
3. dTDP-4-oxo-6-deoxy-D-glucose <=> dTDP-4-dehydro-beta-L-rhamnose (R06514, EC 5.1.3.13). Catalysed by dTDP-4-dehydrorhamnose 3,5-epimerase: ABED_0645, ABED_1650.
4. dTDP-4-dehydro-beta-L-rhamnose => dTDP-L-rhamnose. dTDP-L-rhamnose + NADP+ <=> dTDP-4-dehydro-beta-L-rhamnose + NADPH + H+ (R02777, EC 1.1.1.133). Catalysed by dTDP-4-dehydrorhamnose reductase: ABED_0641, ABED_1649.

CMP-Pse5Ac7Ac biosynthesis, UDP-GlcNAc => CMP-Pse5Ac7Ac (module M01007, partly present):
1. UDP-N-acetyl-alpha-D-glucosamine => UDP-2-acetamido-2,6-dideoxy-beta-L-arabino-hexos-4-ulose. UDP-N-acetyl-alpha-D-glucosamine <=> UDP-2-acetamido-2,6-dideoxy-beta-L-arabino-hexos-4-ulose + H2O (R09697, EC 4.2.1.115). Catalysed by UDP-N-acetylglucosamine 4,6-dehydratase: ABED_0639, ABED_2053.
2. UDP-2-acetamido-2,6-dideoxy-beta-L-arabino-hexos-4-ulose => UDP-4-amino-4,6-dideoxy-N-acetyl-beta-L-altrosamine. Reaction R09825. No gene is listed for this step.
3. UDP-4-amino-4,6-dideoxy-N-acetyl-beta-L-altrosamine => UDP-2,4-bis(acetamido)-2,4,6-trideoxy-beta-L-altropyranose. Reaction R09842. No gene is listed for this step.
4. UDP-2,4-bis(acetamido)-2,4,6-trideoxy-beta-L-altropyranose => 2,4-Bis(acetamido)-2,4,6-trideoxy-beta-L-altropyranose. Reaction R09834. No gene is listed for this step.
5. 2,4-Bis(acetamido)-2,4,6-trideoxy-beta-L-altropyranose => Pseudaminic acid. 2,4-Bis(acetamido)-2,4,6-trideoxy-beta-L-altropyranose + Phosphoenolpyruvate + H2O <=> Pseudaminic acid + Orthophosphate (R09841, EC 2.5.1.97). Catalysed by pseudaminic acid synthase: ABED_2056.
6. Pseudaminic acid => CMP-pseudaminic acid. Pseudaminic acid + CTP <=> CMP-pseudaminic acid + Diphosphate (R09843, EC 2.7.7.81). Catalysed by pseudaminic acid cytidylyltransferase: ABED_2055.

GDP-DDmanHep biosynthesis, sedoheptulose-7P => GDP-DDmanHep (module M01028, partly present):
1. Sedoheptulose 7-phosphate <=> D-glycero-alpha-D-manno-Heptose 7-phosphate (R09769, EC 5.3.1.28). Catalysed by D-sedoheptulose 7-phosphate isomerase: ABED_1628.
2. D-glycero-alpha-D-manno-Heptose 7-phosphate => D-glycero-alpha-D-manno-Heptose 1,7-bisphosphate. Reaction R09770. No gene is listed for this step.
3. D-glycero-alpha-D-manno-Heptose 1,7-bisphosphate => D-glycero-alpha-D-manno-Heptose 1-phosphate. D-glycero-alpha-D-manno-Heptose 1,7-bisphosphate + H2O <=> D-glycero-alpha-D-manno-Heptose 1-phosphate + Orthophosphate (R09771, EC 3.1.3.83). Catalysed by D-glycero-D-manno-heptose 1,7-bisphosphate phosphatase: ABED_1625.
4. D-glycero-alpha-D-manno-Heptose 1-phosphate => GDP-D-glycero-alpha-D-manno-heptose. Reaction R09772. No gene is listed for this step.

Further reactions:
  UDP-N-acetyl-alpha-D-glucosamine => UDP-2-acetamido-4-dehydro-2,6-dideoxyglucose. UDP-N-acetyl-alpha-D-glucosamine <=> UDP-2-acetamido-4-dehydro-2,6-dideoxyglucose + H2O (R10266, EC 4.2.1.135). Catalysed by UDP-N-acetylglucosamine 4,6-dehydratase: ABED_0646.
  UDP-2-acetamido-2,6-dideoxy-beta-L-talose <=> UDP-N-acetyl-beta-L-fucosamine (R10676, EC 5.1.3.28). Catalysed by UDP-N-acetyl-L-fucosamine synthase: ABED_0640.
  2,4-Diacetamido-2,4,6-trideoxy-D-mannopyranose => N,N'-Diacetyllegionaminate. 2,4-Diacetamido-2,4,6-trideoxy-D-mannopyranose + Phosphoenolpyruvate + H2O <=> N,N'-Diacetyllegionaminate + Orthophosphate (R10304, EC 2.5.1.101). Catalysed by N,N'-diacetyllegionaminate synthase: ABED_0620.
  D-Glucose 1-phosphate <=> UDP-glucose. UTP + D-Glucose 1-phosphate <=> Diphosphate + UDP-glucose (R00289, EC 2.7.7.9). Catalysed by UTP--glucose-1-phosphate uridylyltransferase: ABED_0767.
  N-Acetyl-alpha-D-glucosamine 1-phosphate => UDP-N-acetyl-alpha-D-glucosamine. UTP + N-Acetyl-alpha-D-glucosamine 1-phosphate <=> Diphosphate + UDP-N-acetyl-alpha-D-glucosamine (R00416, EC 2.7.7.23). Catalysed by bifunctional UDP-N-acetylglucosamine pyrophosphorylase / glucosamine-1-phosphate N-acetyltransferase: ABED_1999.

Modules complete in this genome:
  CMP-KDO biosynthesis, ribulose-5P => CMP-KDO (M00063)
  ADP-LDmanHep biosynthesis, sedoheptulose-7P => ADP-LDmanHep (M00064)
  dTDP-L-Rha biosynthesis, Glc-1P => dTDP-L-Rha (M00793)
